Path2Models BMID000000142554: D-Alanine metabolism
Organism: Chroococcidiopsis thermalis PCC 7203
2 reactions and 2 genes.
The model assigns no subsystems; reactions are grouped by the KEGG pathway of their KEGG reaction, so a group may be only a fragment of its pathway. Arrows are two-way because the pipeline did not curate directions.

1. D-alanine:D-alanine ligase (ADP-forming), EC 6.3.2.4
   H(+) + D-alanyl-D-alanine + ADP + phosphate <-> 2 D-alanine zwitterion + ATP  (intracellular)
   Genes: Chro_3546

2. alanine racemase, EC 5.1.1.1
   D-alanine zwitterion <-> L-alanine zwitterion  (intracellular)
   Genes: Chro_2259